AGORA2 Streptococcus agalactiae MRI Z1 214: Tyrosine metabolism
Organism: Streptococcus agalactiae MRI Z1 214
3 reactions and 7 genes.

1. 3, 4-Dihydroxyphenylethyleneglycol:NAD+ Oxidoreductase, EC 1.1.1.1
   3,4-Dihydroxymandelaldehyde + H+ + NADH <-> 3,4-Dihydroxyphenylethyleneglycol + NAD+  (cytosol)
   Genes: SAG0162_RS15810 or WP_001200714.1 or SAG0162_RS15815

2. ATP:[protein]-L-tyrosine O-phosphotransferase (receptor-type)
   ATP + H+ + Protein tyrosine <-> Protein Tyrosine Phosphate + ADP  (cytosol)
   Genes: WP_000620984.1 or WP_000884293.1

3. Tyrosine Transaminase, EC 2.6.1.1, 2.6.1.5, 2.6.1.57, 2.6.1.9
   2-Oxoglutarate + L-tyrosine <-> 3-(4-hydroxyphenyl)pyruvate + L-glutamate  (cytosol)
   Genes: 1154877.3.2251_21.peg or 1154877.3.541_18.peg